One subsystem of AGORA2 Cutibacterium acnes HL063PA1, a genome-scale metabolic model of Cutibacterium acnes HL063PA1, version 2.01: 5 reactions and 24 genes.

1. Propanoate:CoA ligase (AMP-forming) irreversible
   ATP + H+ + Propionate → Propinol adenylate + Diphosphate  (cytosol)
   Genes: HMPREF9611_RS03130 or HMPREF9611_RS12535 or HMPREF9611_RS03125

2. Propinol Adenylate:Coa Ligase (AMP-Forming) Ec:6.2.1.17 Ec:6.2.1.1
   Propinol adenylate + CoA ⇌ AMP + H+ + Propanoyl-CoA  (cytosol)
   Genes: HMPREF9611_RS03130 or HMPREF9611_RS12535 or HMPREF9611_RS03125

3. ATP:(R)-Glycerate 3-Phosphotransferase Ec:2.7.1.31
   ATP + D-glycerate → 3-Phospho-D-glycerate + ADP + H+  (cytosol)
   Genes: (WP_073842130.1 or HMPREF9611_RS03320 or HMPREF9611_RS09660 or HMPREF9611_RS07785 or HMPREF9611_RS12615 or HMPREF9611_RS01055 or HMPREF9611_RS03020 or HMPREF9611_RS03310 or HMPREF9611_RS03365 or HMPREF9611_RS12675 or HMPREF9611_RS06300 or HMPREF9611_RS09235 or HMPREF9611_RS01230 or HMPREF9611_RS01540 or HMPREF9611_RS02205 or HMPREF9611_RS12145 or HMPREF9611_RS12025 or HMPREF9611_RS08770) or (WP_002524933.1 or HMPREF9611_RS01585)

4. Isocitrate:NADP+ Oxidoreductase (Decarboxylating) Ec:1.1.1.42
   Isocitrate + NADP+ ⇌ oxalatosuccinate(3-) + H+ + NADPH  (cytosol)
   Genes: HMPREF9611_RS00635

5. Oxalosuccinate:NADP+ Oxidoreductase (Decarboxylating) Ec:1.1.1.42
   oxalatosuccinate(3-) + H+ → 2-Oxoglutarate + CO2  (cytosol)
   Genes: HMPREF9611_RS00635

Genes: HMPREF9611_RS00635, HMPREF9611_RS03130, HMPREF9611_RS12535, HMPREF9611_RS03125, WP_073842130.1, HMPREF9611_RS03320, HMPREF9611_RS09660, HMPREF9611_RS07785, HMPREF9611_RS12615, HMPREF9611_RS01055, HMPREF9611_RS03020, HMPREF9611_RS03310, HMPREF9611_RS03365, HMPREF9611_RS12675, HMPREF9611_RS06300, HMPREF9611_RS09235, HMPREF9611_RS01230, HMPREF9611_RS01540, HMPREF9611_RS02205, HMPREF9611_RS12145, HMPREF9611_RS12025, HMPREF9611_RS08770, WP_002524933.1, HMPREF9611_RS01585

Subsystem: Unassigned